One subsystem of AGORA 1.03 Lactobacillus reuteri SD2112, ATCC 55730, a genome-scale metabolic model of Lactobacillus reuteri SD2112, ATCC 55730: 12 reactions and 10 genes.

- 4-Guanidinobutanamide + H2O -> 4-Guanidinobutanoate + Ammonium in the cytosol. amidase (EC 3.5.1.4), encoded by 491077.3.peg.1014.
- H2O + 2-Phenylacetamide -> Ammonium + phenylacetate in the cytosol. amidase (EC 3.5.1.11, 3.5.1.4), encoded by 491077.3.peg.1014.
- Acetamide + H2O -> acetate + Ammonium in the cytosol. amidase (EC 3.5.1.4), encoded by 491077.3.peg.1014.
- Acrylamide + H2O -> acrylate + Ammonium in the cytosol. amidase (EC 3.5.1.4), encoded by 491077.3.peg.1014.
- L-argininium(1+) + H2O -> L-citrulline + Ammonium in the cytosol. Arginine deiminase, encoded by 491077.3.peg.911.
- ATP + CO2 + Ammonium -> ADP + Carbamoyl phosphate + 2 H+ in the cytosol. Carbamate kinase, encoded by 491077.3.peg.896.
- 2-Oxoglutarate + erythro-4-hydroxy-L-glutamate(1-) -> 4-hydroxy-2-oxoglutarate(2-) + L-glutamate(1-) in the cytosol. L-Erythro-4-Hydroxyglutamate:2-Oxoglutarate Aminotransferase (EC 2.6.1.23), encoded by 491077.3.peg.457 or 491077.3.peg.478 or 491077.3.peg.979.
- ATP + L-glutamate(1-) -> ADP + L-Glutamate 5-phosphate in the cytosol. glutamate 5-kinase (EC 2.7.2.11), encoded by 491077.3.peg.1013.
- L-Glutamate 5-phosphate + H+ + NADPH <-> L-Glutamate 5-semialdehyde + NADP+ + phosphate in the cytosol. Glutamate-5-semialdehyde dehydrogenase, reversible, encoded by 491077.3.peg.1012.
- 5-Methylthioadenosine + H2O -> 5-Methylthio-D-ribose + Adenine in the cytosol. methylthioadenosine nucleosidase (EC 3.2.2.16, 3.2.2.9), encoded by 491077.3.peg.799.
- NADP+ + L-proline <-> 1-Pyrroline-5-carboxylate + 2 H+ + NADPH in the cytosol. L-ProlineNADP+ 5-oxidoreductase, encoded by 491077.3.peg.1011.
- NAD+ + L-proline -> 1-Pyrroline-5-carboxylate + 2 H+ + NADH in the cytosol. L-ProlineNAD+ 5-Oxidoreductase (EC 1.5.1.2, 1.5.99.8), encoded by 491077.3.peg.1011.

Subsystem: Arginine and proline metabolism